Automatically generated from KEGG database (eljungqvist/eciGEL): Butanoate metabolism
Organism: an organism or community that the file does not name
10 reactions and 7 genes.

reaction | equation | compartment | EC | gene rule | PMID
R00215: (R)-Malate:NAD+ oxidoreductase (decarboxylating) | NAD+ + (R)-Malate <-> NADH + CO2 + Pyruvate | cytosol | 1.1.1.83 | IB49_09780 | -
R01172: butanal:NAD+ oxidoreductase (CoA-acylating) | NAD+ + CoA + Butanal <-> NADH + H+ + Butanoyl-CoA | cytosol | 1.2.1.10, 1.2.1.57, 1.2.1.87 | IB49_02205 | -
R01688: ATP:butanoate 1-phosphotransferase | ADP + Butanoylphosphate -> ATP + Butanoic acid | cytosol | 2.7.2.7 | IB49_03690 | -
R01176: Butanoate:CoA ligase (AMP-forming) | ATP + CoA + Butanoic acid -> Diphosphate + AMP + Butanoyl-CoA | cytosol | 6.2.1.2 | IB49_05325 | -
R02855: (R)-Acetoin:NAD+ oxidoreductase | NADH + H+ + Diacetyl <-> NAD+ + (R)-Acetoin | cytosol | 1.1.1.303 | IB49_16180 | -
R02946: (R,R)-Butane-2,3-diol:NAD+ oxidoreductase | NAD+ + (R,R)-Butane-2,3-diol <-> NADH + H+ + (R)-Acetoin | cytosol | 1.1.1.4 | IB49_16180 | -
R10505: meso-2,3-butanediol:NAD+ oxidoreductase [(R)-acetoin forming] | NAD+ + meso-2,3-Butanediol <-> NADH + H+ + (R)-Acetoin | cytosol | 1.1.1.- | IB49_00335 or IB49_16180 | -
R03545: rxn02528 | NADPH + H+ + Butanal <-> NADP+ + 1-Butanol | cytosol | 1.1.1.- | IB49_06615 | -
R03707: (S,S)-Butane-2,3-diol:NAD+ oxidoreductase | NAD+ + (S,S)-Butane-2,3-diol <-> NADH + H+ + (S)-Acetoin | cytosol | 1.1.1.76 | IB49_00335 or IB49_16180 | -
R09078: (S)-acetoin:NAD+ oxidoreductase | NADH + H+ + Diacetyl <-> NAD+ + (S)-Acetoin | cytosol | 1.1.1.304 | IB49_00335 or IB49_16180 | -

Genes: IB49_09780, IB49_02205, IB49_05325, IB49_03690, IB49_16180, IB49_06615, IB49_00335